One subsystem of Yoonia_vestfoldensis (zimmermann-kogadeeva-group/Practical_Metabolic_modelling), a genome-scale metabolic model of Yoonia vestfoldensis: 5 reactions and 6 genes.
The model file names no subsystems; reactions are grouped by the subsystem or pathway that their identifiers have in BiGG, VMH, KEGG or MetaCyc, so a group may be only a fragment of its pathway.

reaction | equation | compartment | EC | gene rule | PMID
Dihydropyrimidinase (5,6-dihydrouracil) | 5,6-dihydrouracil + H2O -> N-Carbamoyl-beta-alanine + H+ | cytosol | 3.5.2.2 | 314232_SAMN02436109_GCA_000152785_02099 or 314232_SAMN02436109_GCA_000152785_02412 | -
B-ureidopropionase | N-Carbamoyl-beta-alanine + H2O + 2 H+ -> Beta-Alanine + CO2 + Ammonium | cytosol | 3.5.1.6 | 314232_SAMN02436109_GCA_000152785_02101 | -
Dihydropyrimidinase (dihydrothymine) | 5,6-Dihydrothymine + H2O -> 3-Ureidoisobutyrate + H+ | cytosol | 3.5.2.2 | 314232_SAMN02436109_GCA_000152785_00022 or 314232_SAMN02436109_GCA_000152785_02099 or 314232_SAMN02436109_GCA_000152785_02412 | -
Dihydrouracil dehydrogenase (NADP) | 5,6-dihydrouracil + NADP+ <-> H+ + NADPH + Uracil | cytosol | 1.3.1.2 | 314232_SAMN02436109_GCA_000152785_02103 and 314232_SAMN02436109_GCA_000152785_02104 | -
Dihydrothymin dehydrogenase (NADP) | 5,6-Dihydrothymine + NADP+ <-> H+ + NADPH + Thymine | cytosol | 1.3.1.2 | 314232_SAMN02436109_GCA_000152785_02103 and 314232_SAMN02436109_GCA_000152785_02104 | -

Subsystem: Pyrimidine catabolism